AGORA2 Streptococcus agalactiae CCUG 37740: Folate metabolism
Organism: Streptococcus agalactiae CCUG 37740
29 reactions and 28 genes.

reaction | equation | compartment | EC | gene rule | PMID
ADCS: 4-amino-4-deoxychorismate synthase | chorismate + L-glutamine -> 4-amino-4-deoxychorismate + L-glutamate | cytosol | 2.6.1.85 | 1105260.3.1649_22.peg or 1105260.3.420_21.peg | -
ADCL: 4-aminobenzoate synthase | 4-amino-4-deoxychorismate -> 4-Aminobenzoate + H+ + Pyruvate | cytosol | 4.1.3.38 | 1105260.3.1649_22.peg | -
DHPS: dihydropteroate synthase | 2-Amino-4-hydroxy-6-hydroxymethyl-7,8-dihydropteridine + 4-Aminobenzoate -> Dihydropteroate + H2O | cytosol | 2.5.1.15 | (folP or SAG0063_RS118095) or WP_000772013.1 | -
DHFS: dihydrofolate synthase | ATP + Dihydropteroate + L-glutamate -> ADP + 7,8-Dihydrofolate + H+ + phosphate | cytosol | 6.3.2.12 | 1105260.3.673_11_19.peg | -
DHFOR2: dihydrofolate reductase | 7,8-Dihydrofolate + NADP+ <-> Folate + NADPH | cytosol | 1.5.1.3 | SAG0063_RS121250 or QOR44_RS06445 or WP_000358401.1 | -
DHFR: Dihydrofolate Reductase | 7,8-Dihydrofolate + H+ + NADPH <-> NADP+ + 5,6,7,8-Tetrahydrofolate | cytosol | 1.5.1.3 | 1105260.3.25_12.peg | -
5MTHFGLUNFT: 5-Formyltetrahydrofolate:L-glutamate N-formiminotransferase | 5-formyltetrahydrofolate(2-) + L-glutamate <-> H+ + N-Formyl-L-glutamate + 5,6,7,8-Tetrahydrofolate | cytosol | - | SAG0063_RS114875 or WP_017645465.1 | -
FPGS_tm: TetrahydrofolateL-glutamate gamma-ligase (ADP-forming) | ATP + L-glutamate + 5,6,7,8-Tetrahydrofolate -> ADP + H+ + phosphate + Tetrahydrofolyl-[Glu](2) | cytosol | 6.3.2.17 | 1105260.3.673_11_19.peg | -
FTHFL: Formate-Tetrahydrofolate Ligase | ATP + Formate + 5,6,7,8-Tetrahydrofolate -> 10-Formyltetrahydrofolate + ADP + phosphate | cytosol | 6.3.2.17 | WP_000845314.1 or SAG0063_RS117810 | -
FPGS7: Folylpolyglutamate Synthetase (10Fthf) | 10-Formyltetrahydrofolate + ATP + 4 L-glutamate -> 10-formyltetrahydrofolate-[Glu](5) + ADP + 3 H2O + H+ + phosphate | cytosol | 6.3.2.17 | (WP_000222113.1 or SAG0063_RS118105) and SAG0063_RS118105 | -
MTHFC: Methenyltetrahydrofolate Cyclohydrolase | H2O + 5,10-Methenyltetrahydrofolate <-> 10-Formyltetrahydrofolate + H+ | cytosol | 3.5.4.9 | (SAG0063_RS117810 or WP_000845314.1) or (SAG0063_RS116340 and SAG0063_RS116340) | -
GLUFORT: Glutamate formiminotransferase (EC 2.1.2.5) @ Glutamate formyltransferase | 5-Formiminotetrahydrofolate + L-glutamate <-> N-Formimidoyl-L-glutamate + H+ + 5,6,7,8-Tetrahydrofolate | cytosol | 2.1.2.5 | WP_017645465.1 or SAG0063_RS114875 | -
GLYCL: Glycine Cleavage System | Glycine + NAD+ + 5,6,7,8-Tetrahydrofolate -> CO2 + 5,10-Methylenetetrahydrofolate + NADH + Ammonium | cytosol | 2.1.2.10 | SAG0063_RS120235 or WP_000685109.1 | -
METFR: methylenetetrahydrofolate reductase NADPH2 | 5-Methyltetrahydrofolate + NADP+ <-> 2 H+ + 5,10-Methylenetetrahydrofolate + NADPH | cytosol | 1.5.1.20 | SAG0063_RS116115 | -
MTHFD: Methylenetetrahydrofolate Dehydrogenase (NADP) | 5,10-Methylenetetrahydrofolate + NADP+ <-> 5,10-Methenyltetrahydrofolate + NADPH | cytosol | 1.5.1.5 | SAG0063_RS116340 and SAG0063_RS116340 | -
FOMETR: aminomethyltransferase | 5-formyltetrahydrofolate(2-) + H+ <-> H2O + 5,10-Methenyltetrahydrofolate | cytosol | - | SAG0063_RS120235 or WP_000685109.1 | -
THFHL: rxn03005 | N2-Formyl-N1-(5-phospho-D-ribosyl)glycinamide + 2 H+ + 5,6,7,8-Tetrahydrofolate <-> N1-(5-Phospho-D-ribosyl)glycinamide + H2O + 5,10-Methenyltetrahydrofolate | cytosol | - | WP_000685109.1 or SAG0063_RS120235 | -
FOLD3: dihydropteroate synthase | 2-Amino-4-hydroxy-6-hydroxymethyl-7,8-dihydropteridine diphosphate + 4-Aminobenzoate -> Dihydropteroate + Diphosphate | cytosol | 2.5.1.15 | 1105260.3.675.peg | -
AKP1: alkaline phosphatase (Dihydroneopterin) | 7,8-dihydroneopterin 3-triphosphate(4-) + 3 H2O -> Dihydroneopterin + 2 H+ + 3 phosphate | cytosol | 3.1.3.1 | QOR44_RS06790 | -
DHNPA: dihydroneopterin aldolase | Dihydroneopterin -> 2-Amino-4-hydroxy-6-hydroxymethyl-7,8-dihydropteridine + glycolaldehyde | cytosol | 4.1.2.25 | 1105260.3.676_7.peg | -
HPPK: 2-amino-4-hydroxy-6-hydroxymethyldihydropteridine diphosphokinase | 2-Amino-4-hydroxy-6-hydroxymethyl-7,8-dihydropteridine + ATP -> 2-Amino-4-hydroxy-6-hydroxymethyl-7,8-dihydropteridine diphosphate + AMP + H+ | cytosol | 2.7.6.3 | 1105260.3.677.peg | -
DAPMDH: Meso-diaminopimelate D-dehydrogenase | meso-2,6-Diaminoheptanedioate + H2O + NADP+ <-> H+ + L-2-Amino-6-oxopimelate + NADPH + Ammonium | cytosol | 1.4.1.16 | WP_000200448.1 | -
DNTPPA: Dihydroneopterin triphosphate pyrophosphatase | 7,8-dihydroneopterin 3-triphosphate(4-) + H2O -> Dihydroneopterin monophosphate + H+ + Diphosphate | cytosol | 3.6.1.- | - | -
DNMPPA: Dihydroneopterin monophosphate dephosphorylase | Dihydroneopterin monophosphate + H2O -> Dihydroneopterin + phosphate | cytosol | 3.6.1.- | - | -
FTHFCL: 5-Formethyltetrahydrofolate Cyclo-Ligase | 5-formyltetrahydrofolate(2-) + ATP -> ADP + 5,10-Methenyltetrahydrofolate + phosphate | cytosol | 6.3.3.2 | SAG0063_RS115155 or QOR44_RS02240 | -
r0120: GTP 7, 8-8, 9-Dihydrolase | GTP + H2O -> Formamidopyrimidine nucleoside triphosphate | cytosol | 3.5.4.16 | SAG0063_RS118100 | -
r0775: Formamidopyrimidine Nucleoside Triphosphate 7, 8-8, 9-Dihydrolase | Formamidopyrimidine nucleoside triphosphate + H2O -> 2,5-Diaminopyrimidine nucleoside triphosphate + Formate + H+ | cytosol | 3.5.4.16 | SAG0063_RS118100 | -
r0777: GTP 7, 8-8, 9-Dihydrolase | 2,5-Diaminopyrimidine nucleoside triphosphate -> 2,5-Diamino-6-(5-triphosphoryl-3,4-trihydroxy-2-oxopentyl)- amino-4-oxopyrimidine | cytosol | 3.5.4.16 | SAG0063_RS118100 | -
r0708: 2-Amino-4-Hydroxy-6- (Erythro-1, 2, 3-Trihydroxypropyl) Dihydropteridine Triphosphate 7, 8-8, 9-Dihydrolase | 7,8-dihydroneopterin 3-triphosphate(4-) + H2O -> 2,5-Diamino-6-(5-triphosphoryl-3,4-trihydroxy-2-oxopentyl)- amino-4-oxopyrimidine | cytosol | 3.5.4.16 | SAG0063_RS118100 | -

Genes: SAG0063_RS114875, WP_017645465.1, 1105260.3.1649_22.peg, 1105260.3.420_21.peg, QOR44_RS06790, WP_000200448.1, SAG0063_RS121250, QOR44_RS06445, WP_000358401.1, 1105260.3.25_12.peg, 1105260.3.673_11_19.peg, 1105260.3.676_7.peg, folP, SAG0063_RS118095, WP_000772013.1, 1105260.3.675.peg, SAG0063_RS120235, WP_000685109.1, WP_000222113.1, SAG0063_RS118105, SAG0063_RS115155, QOR44_RS02240, WP_000845314.1, SAG0063_RS117810, 1105260.3.677.peg, SAG0063_RS116115, SAG0063_RS116340, SAG0063_RS118100